Lipoic acid metabolism - Aminobacter sp. MDW-2
KEGG pathway amiw00785
Organism: Aminobacter sp. MDW-2 (Prokaryotes > Bacteria > Alphaproteobacteria > Aminobacter)
Derived from the reference map by orthology, which does not show that the pathway is active here.
Only part of this genome's gene assignments is listed here.
Class: Metabolism > Metabolism of cofactors and vitamins

## Reactions
  [Protein]-S8-aminomethyldihydrolipoyllysine + Tetrahydrofolate <=> Dihydrolipoylprotein + 5,10-Methylenetetrahydrofolate + Ammonia (R04125, EC 2.1.2.10). Catalysed by glycine cleavage system T protein (aminomethyltransferase): gcvT (H5P29_13755), gcvT (H5P29_18100).
  Links Thiamin diphosphate + 3-Methyl-2-oxobutanoic acid and 2-Methyl-1-hydroxypropyl-ThPP. 3-Methyl-2-oxobutanoic acid + Thiamin diphosphate <=> 2-Methyl-1-hydroxypropyl-ThPP + CO2 (R07599, EC 1.2.4.4). Catalysed by 2-oxoisovalerate dehydrogenase E1 component subunit alpha: H5P29_09230.
  Links 2-Methyl-1-hydroxypropyl-ThPP + Enzyme N6-(lipoyl)lysine and Thiamin diphosphate + [Dihydrolipoyllysine-residue (2-methylpropanoyl)transferase] S-(2-methylpropanoyl)dihydrolipoyllysine. 2-Methyl-1-hydroxypropyl-ThPP + Enzyme N6-(lipoyl)lysine <=> [Dihydrolipoyllysine-residue (2-methylpropanoyl)transferase] S-(2-methylpropanoyl)dihydrolipoyllysine + Thiamin diphosphate (R07600, EC 1.2.4.4). Catalysed by 2-oxoisovalerate dehydrogenase E1 component subunit alpha: H5P29_09230.
  Links Thiamin diphosphate + 4-Methyl-2-oxopentanoate and 3-Methyl-1-hydroxybutyl-ThPP. 4-Methyl-2-oxopentanoate + Thiamin diphosphate <=> 3-Methyl-1-hydroxybutyl-ThPP + CO2 (R07601, EC 1.2.4.4). Catalysed by 2-oxoisovalerate dehydrogenase E1 component subunit alpha: H5P29_09230.
  Links 3-Methyl-1-hydroxybutyl-ThPP + Enzyme N6-(lipoyl)lysine and Thiamin diphosphate + [Dihydrolipoyllysine-residue (2-methylpropanoyl)transferase] S-(3-methylbutanoyl)dihydrolipoyllysine. 3-Methyl-1-hydroxybutyl-ThPP + Enzyme N6-(lipoyl)lysine <=> [Dihydrolipoyllysine-residue (2-methylpropanoyl)transferase] S-(3-methylbutanoyl)dihydrolipoyllysine + Thiamin diphosphate (R07602, EC 1.2.4.4). Catalysed by 2-oxoisovalerate dehydrogenase E1 component subunit alpha: H5P29_09230.
  Links Thiamin diphosphate + (S)-3-Methyl-2-oxopentanoic acid and 2-Methyl-1-hydroxybutyl-ThPP. (S)-3-Methyl-2-oxopentanoic acid + Thiamin diphosphate <=> 2-Methyl-1-hydroxybutyl-ThPP + CO2 (R07603, EC 1.2.4.4). Catalysed by 2-oxoisovalerate dehydrogenase E1 component subunit alpha: H5P29_09230.
  Links 2-Methyl-1-hydroxybutyl-ThPP + Enzyme N6-(lipoyl)lysine and Thiamin diphosphate + [Dihydrolipoyllysine-residue (2-methylpropanoyl)transferase] S-(2-methylbutanoyl)dihydrolipoyllysine. 2-Methyl-1-hydroxybutyl-ThPP + Enzyme N6-(lipoyl)lysine <=> [Dihydrolipoyllysine-residue (2-methylpropanoyl)transferase] S-(2-methylbutanoyl)dihydrolipoyllysine + Thiamin diphosphate (R07604, EC 1.2.4.4). Catalysed by 2-oxoisovalerate dehydrogenase E1 component subunit alpha: H5P29_09230.
  [Dihydrolipoyllysine-residue succinyltransferase] S-glutaryldihydrolipoyllysine => Enzyme N6-(dihydrolipoyl)lysine + Glutaryl-CoA. Glutaryl-CoA + Enzyme N6-(dihydrolipoyl)lysine <=> CoA + [Dihydrolipoyllysine-residue succinyltransferase] S-glutaryldihydrolipoyllysine (R02571, EC 2.3.1.61). Catalysed by 2-oxoglutarate dehydrogenase E2 component (dihydrolipoamide succinyltransferase): odhB (H5P29_05510).
  [Dihydrolipoyllysine-residue succinyltransferase] S-succinyldihydrolipoyllysine => Succinyl-CoA + Enzyme N6-(dihydrolipoyl)lysine. Succinyl-CoA + Enzyme N6-(dihydrolipoyl)lysine <=> CoA + [Dihydrolipoyllysine-residue succinyltransferase] S-succinyldihydrolipoyllysine (R02570, EC 2.3.1.61). Catalysed by 2-oxoglutarate dehydrogenase E2 component (dihydrolipoamide succinyltransferase): odhB.
